agita_genomic (mishakula-group/Dechloromonas_agitata_GSM): adenosylcobinamide-GDP salvage from cobinamide I
Organism: an organism or community that the file does not name
5 reactions and 1 gene.

- ATP-c0 + Cob(I)yrinate diamide ⇌ Triphosphate-c0 + Adenosyl cobyrinate diamide-c0 in the cytosol. ATP:cob(I)yrinic acid-a,c-diamide Cobeta-adenosyltransferase (EC 2.5.1.17), encoded by NZ_KI912532_1_1088362_1087787.
- ATP-c0 + Cobinamide ⇌ Triphosphate-c0 + Adenosyl cobinamide-c0 in the cytosol. ATP:cobinamide Cobeta-adenosyltransferase (EC 2.5.1.17), encoded by NZ_KI912532_1_1088362_1087787.
- ATP-c0 + Cbl ⇌ Triphosphate-c0 + Calomide-c0 in the cytosol. ATP:cob(I)alamin Co-beta-adenosyltransferase (EC 2.5.1.17), encoded by NZ_KI912532_1_1088362_1087787.
- GTP-c0 + Adenosyl cobinamide phosphate-c0 ⇌ PPi-c0 + Adenosylcobinamide-GDP-c0 in the cytosol. R05222 (EC 2.7.7.62), no gene assigned.
- H2O-c0 + ATP-c0 + Cbl → PPi-c0 + Phosphate-c0 + H+-c0 + Calomide-c0 in the cytosol. cob(I)alamin adenosyltransferase (EC 2.5.1.17), encoded by NZ_KI912532_1_1088362_1087787.